Pathway: Metabolic pathways - Zymomonas mobilis subsp. mobilis CP4 = NRRL B-14023 (part 2 of 5)
KEGG pathway zmc01100
Organism: Zymomonas mobilis subsp. mobilis CP4 = NRRL B-14023 (Prokaryotes > Bacteria > Alphaproteobacteria > Zymomonas)
Derived from the reference map by orthology, which does not show that the pathway is active here.

Tryptophan biosynthesis, chorismate => tryptophan (module M00023, complete in this genome)
(4) 1-(2-Carboxyphenylamino)-1-deoxy-D-ribulose 5-phosphate <=> Indoleglycerol phosphate. 1-(2-Carboxyphenylamino)-1-deoxy-D-ribulose 5-phosphate <=> Indoleglycerol phosphate + CO2 + H2O (R03508, EC 4.1.1.48). Catalysed by indole-3-glycerol phosphate synthase: trpC (A265_00725).
(5) Indoleglycerol phosphate <=> L-Tryptophan. L-Serine + Indoleglycerol phosphate <=> L-Tryptophan + D-Glyceraldehyde 3-phosphate + H2O (R02722, EC 4.2.1.20). Catalysed by tryptophan synthase alpha chain: trpA (A265_00690); tryptophan synthase beta chain: trpB (A265_00689).

Glycolysis, core module involving three-carbon compounds (module M00002, complete in this genome)
(1) Glycerone phosphate <=> D-Glyceraldehyde 3-phosphate. D-Glyceraldehyde 3-phosphate <=> Glycerone phosphate (R01015, EC 5.3.1.1). Catalysed by triosephosphate isomerase (TIM): tpiA (A265_00806).
(2) D-Glyceraldehyde 3-phosphate <=> 3-Phospho-D-glyceroyl phosphate. D-Glyceraldehyde 3-phosphate + Orthophosphate + NAD+ <=> 3-Phospho-D-glyceroyl phosphate + NADH + H+ (R01061, EC 1.2.1.12). Catalysed by glyceraldehyde 3-phosphate dehydrogenase (phosphorylating): gap (A265_01060).
(3) 3-Phospho-D-glyceroyl phosphate <=> 3-Phospho-D-glycerate. ATP + 3-Phospho-D-glycerate <=> ADP + 3-Phospho-D-glyceroyl phosphate (R01512, EC 2.7.2.3). Catalysed by phosphoglycerate kinase: pgk (A265_01059).
(4) 3-Phospho-D-glycerate <=> 2-Phospho-D-glycerate. 2-Phospho-D-glycerate <=> 3-Phospho-D-glycerate (R01518, EC 5.4.2.11). Catalysed by 2,3-bisphosphoglycerate-dependent phosphoglycerate mutase: gpmA (A265_00092).
(5) 2-Phospho-D-glycerate <=> Phosphoenolpyruvate. 2-Phospho-D-glycerate <=> Phosphoenolpyruvate + H2O (R00658, EC 4.2.1.11). Catalysed by enolase 1/2/3: eno (A265_01549).
(6) Phosphoenolpyruvate <=> Pyruvate. ATP + Pyruvate <=> ADP + Phosphoenolpyruvate (R00200, EC 2.7.1.40). Catalysed by pyruvate kinase: pyk (A265_01081).

Threonine biosynthesis, aspartate => homoserine => threonine (module M00018, complete in this genome)
(1) L-Aspartate <=> 4-Phospho-L-aspartate. Reaction R00480 (lysC), as in step 1 of module M00016.
(2) 4-Phospho-L-aspartate <=> L-Aspartate 4-semialdehyde. Reaction R02291 (asd2), as in step 2 of module M00016.
(3) L-Aspartate 4-semialdehyde <=> L-Homoserine. L-Homoserine + NAD+ <=> L-Aspartate 4-semialdehyde + NADH + H+ (R01773, EC 1.1.1.3). Catalysed by homoserine dehydrogenase: hom (A265_00790). Alternatively: L-Homoserine + NADP+ <=> L-Aspartate 4-semialdehyde + NADPH + H+ (R01775, EC 1.1.1.3). Catalysed by homoserine dehydrogenase: hom.
(4) L-Homoserine <=> O-Phospho-L-homoserine. ATP + L-Homoserine <=> ADP + O-Phospho-L-homoserine (R01771, EC 2.7.1.39). Catalysed by homoserine kinase type II: thrB (A265_01557).
(5) O-Phospho-L-homoserine <=> L-Threonine. O-Phospho-L-homoserine + H2O <=> L-Threonine + Orthophosphate (R01466, EC 4.2.3.1). Catalysed by threonine synthase: thrC (A265_01280).

Ornithine biosynthesis, glutamate => ornithine (module M00028, complete in this genome)
(1) L-Glutamate <=> N-Acetyl-L-glutamate. Acetyl-CoA + L-Glutamate <=> CoA + N-Acetyl-L-glutamate (R00259, EC 2.3.1.1). Catalysed by glutamate N-acetyltransferase / amino-acid N-acetyltransferase: argJ (A265_00387).
(2) N-Acetyl-L-glutamate <=> N-Acetyl-L-glutamate 5-phosphate. ATP + N-Acetyl-L-glutamate <=> ADP + N-Acetyl-L-glutamate 5-phosphate (R02649, EC 2.7.2.8). Catalysed by acetylglutamate kinase: argB (A265_01651).
(3) N-Acetyl-L-glutamate 5-phosphate <=> N-Acetyl-L-glutamate 5-semialdehyde. N-Acetyl-L-glutamate 5-semialdehyde + Orthophosphate + NADP+ <=> N-Acetyl-L-glutamate 5-phosphate + NADPH + H+ (R03443, EC 1.2.1.38). Catalysed by N-acetyl-gamma-glutamyl-phosphate reductase: argC (A265_00495).
(4) N-Acetyl-L-glutamate 5-semialdehyde <=> N-Acetylornithine. N-Acetylornithine + 2-Oxoglutarate <=> N-Acetyl-L-glutamate 5-semialdehyde + L-Glutamate (R02283, EC 2.6.1.11). Catalysed by acetylornithine/N-succinyldiaminopimelate aminotransferase: argD.
(5) N-Acetylornithine <=> L-Ornithine. N-Acetylornithine + L-Glutamate <=> L-Ornithine + N-Acetyl-L-glutamate (R02282, EC 2.3.1.35). Catalysed by glutamate N-acetyltransferase / amino-acid N-acetyltransferase: argJ.

NAD biosynthesis, aspartate => quinolinate => NAD (module M00115, complete in this genome)
(1) L-Aspartate <=> Iminoaspartate. L-Aspartate + Oxygen <=> Iminoaspartate + Hydrogen peroxide (R00481, EC 1.4.3.16). Catalysed by L-aspartate oxidase: nadB (A265_01086).
(2) Iminoaspartate <=> Quinolinate. Quinolinate + 2 H2O + Orthophosphate <=> Iminoaspartate + Glycerone phosphate (R04292, EC 2.5.1.72). Catalysed by quinolinate synthase: nadA (A265_01300).
(3) Quinolinate <=> Nicotinate D-ribonucleotide. Nicotinate D-ribonucleotide + Diphosphate + CO2 <=> Quinolinate + 5-Phospho-alpha-D-ribose 1-diphosphate (R03348, EC 2.4.2.19). Catalysed by nicotinate-nucleotide pyrophosphorylase (carboxylating): A265_01301.
(4) Nicotinate D-ribonucleotide <=> Deamino-NAD+. ATP + Nicotinate D-ribonucleotide <=> Diphosphate + Deamino-NAD+ (R03005, EC 2.7.7.18). Catalysed by nicotinate-nucleotide adenylyltransferase: nadD (A265_01498).
(5) Deamino-NAD+ <=> NAD+. ATP + Deamino-NAD+ + Ammonia <=> AMP + Diphosphate + NAD+ (R00189, EC 6.3.1.5). Catalysed by NAD+ synthase: nadE (A265_00412).

Coenzyme A biosynthesis, pantothenate => CoA (module M00120, complete in this genome)
(1) Pantothenate <=> D-4'-Phosphopantothenate. ATP + Pantothenate <=> ADP + D-4'-Phosphopantothenate (R03018, EC 2.7.1.33). Catalysed by type III pantothenate kinase: coaX (A265_01304).
(2) D-4'-Phosphopantothenate <=> (R)-4'-Phosphopantothenoyl-L-cysteine. CTP + D-4'-Phosphopantothenate + L-Cysteine <=> CMP + Diphosphate + (R)-4'-Phosphopantothenoyl-L-cysteine (R04231, EC 6.3.2.5). Catalysed by phosphopantothenoylcysteine decarboxylase / phosphopantothenate---cysteine ligase: coaBC (A265_00143).
(3) (R)-4'-Phosphopantothenoyl-L-cysteine <=> Pantetheine 4'-phosphate. (R)-4'-Phosphopantothenoyl-L-cysteine <=> Pantetheine 4'-phosphate + CO2 (R03269, EC 4.1.1.36). Catalysed by phosphopantothenoylcysteine decarboxylase / phosphopantothenate---cysteine ligase: coaBC.
(4) Pantetheine 4'-phosphate <=> Dephospho-CoA. ATP + Pantetheine 4'-phosphate <=> Diphosphate + Dephospho-CoA (R03035, EC 2.7.7.3). Catalysed by pantetheine-phosphate adenylyltransferase: coaD (A265_00451).
(5) Dephospho-CoA <=> CoA. ATP + Dephospho-CoA <=> ADP + CoA (R00130, EC 2.7.1.24). Catalysed by dephospho-CoA kinase: coaE (A265_01171).

Biotin biosynthesis, pimeloyl-ACP/CoA => biotin (module M00123, complete in this genome)
(1) Pimeloyl-[acyl-carrier protein] <=> 8-Amino-7-oxononanoate. Pimeloyl-[acyl-carrier protein] + L-Alanine <=> 8-Amino-7-oxononanoate + Acyl-carrier protein + CO2 (R10124, EC 2.3.1.47). Catalysed by 8-amino-7-oxononanoate synthase: A265_00069, A265_01253.
(2) New starting compound: Pimeloyl-CoA <=> 8-Amino-7-oxononanoate. Pimeloyl-CoA + L-Alanine <=> 8-Amino-7-oxononanoate + CoA + CO2 (R03210, EC 2.3.1.47). Catalysed by 8-amino-7-oxononanoate synthase: A265_00069, A265_01253.
(3) 8-Amino-7-oxononanoate <=> 7,8-Diaminononanoate. S-Adenosyl-L-methionine + 8-Amino-7-oxononanoate <=> S-Adenosyl-4-methylthio-2-oxobutanoate + 7,8-Diaminononanoate (R03231, EC 2.6.1.62). Catalysed by adenosylmethionine---8-amino-7-oxononanoate aminotransferase: bioA (A265_01252).
(4) 7,8-Diaminononanoate <=> Dethiobiotin. ATP + 7,8-Diaminononanoate + CO2 <=> ADP + Orthophosphate + Dethiobiotin (R03182, EC 6.3.3.3). Catalysed by dethiobiotin synthetase: bioD1.
(5) Dethiobiotin <=> Biotin. Dethiobiotin + Sulfur donor + 2 S-Adenosyl-L-methionine + 2 e- + 2 H+ <=> Biotin + 2 L-Methionine + 2 5'-Deoxyadenosine (R01078, EC 2.8.1.6). Catalysed by biotin synthase: bioB (A265_01132).

C1-unit interconversion, prokaryotes (module M00140, complete in this genome)
(1) Tetrahydrofolate <=> 5,10-Methylenetetrahydrofolate. 5,10-Methylenetetrahydrofolate + Glycine + H2O <=> Tetrahydrofolate + L-Serine (R00945, EC 2.1.2.1). Catalysed by glycine hydroxymethyltransferase: glyA2 (A265_00133).
(2) 5,10-Methylenetetrahydrofolate <=> 5,10-Methenyltetrahydrofolate. 5,10-Methylenetetrahydrofolate + NADP+ <=> 5,10-Methenyltetrahydrofolate + NADPH (R01220, EC 1.5.1.5). Catalysed by methylenetetrahydrofolate dehydrogenase (NADP+) / methenyltetrahydrofolate cyclohydrolase: folD (A265_00397).
(3) 5,10-Methenyltetrahydrofolate <=> 10-Formyltetrahydrofolate. 5,10-Methenyltetrahydrofolate + H2O <=> 10-Formyltetrahydrofolate + H+ (R01655, EC 3.5.4.9). Catalysed by methylenetetrahydrofolate dehydrogenase (NADP+) / methenyltetrahydrofolate cyclohydrolase: folD.
(4) 10-Formyltetrahydrofolate <=> Tetrahydrofolate. Tetrahydrofolate + Formate + ATP <=> ADP + Orthophosphate + 10-Formyltetrahydrofolate (R00943, EC 6.3.4.3). Catalysed by formate--tetrahydrofolate ligase: fhs (A265_00814).

Entner-Doudoroff pathway, glucose-6P => glyceraldehyde-3P + pyruvate (module M00008, complete in this genome)
(1) beta-D-Glucose 6-phosphate <=> D-Glucono-1,5-lactone 6-phosphate. beta-D-Glucose 6-phosphate + NADP+ <=> D-Glucono-1,5-lactone 6-phosphate + NADPH + H+ (R02736, EC 1.1.1.363, 1.1.1.49). Catalysed by glucose-6-phosphate 1-dehydrogenase: zwf (A265_00896).
(2) D-Glucono-1,5-lactone 6-phosphate <=> 6-Phospho-D-gluconate. D-Glucono-1,5-lactone 6-phosphate + H2O <=> 6-Phospho-D-gluconate (R02035, EC 3.1.1.31). Catalysed by 6-phosphogluconolactonase: pgl (A265_01665).
(3) 6-Phospho-D-gluconate <=> 2-Dehydro-3-deoxy-6-phospho-D-gluconate. 6-Phospho-D-gluconate <=> 2-Dehydro-3-deoxy-6-phospho-D-gluconate + H2O (R02036, EC 4.2.1.12). Catalysed by phosphogluconate dehydratase: A265_00895.
(4) 2-Dehydro-3-deoxy-6-phospho-D-gluconate <=> D-Glyceraldehyde 3-phosphate + Pyruvate (R05605, EC 4.1.2.14). Catalysed by 2-dehydro-3-deoxyphosphogluconate aldolase / (4S)-4-hydroxy-2-oxoglutarate aldolase: eda (A265_00320).

Assimilatory sulfate reduction, sulfate => H2S (module M00176, complete in this genome)
(1) Sulfate <=> Adenylyl sulfate. ATP + Sulfate <=> Diphosphate + Adenylyl sulfate (R00529, EC 2.7.7.4). Catalysed by sulfate adenylyltransferase subunit 1: cysN (A265_01203); sulfate adenylyltransferase subunit 2: cysD (A265_01202).
(2) Adenylyl sulfate <=> 3'-Phosphoadenylyl sulfate. ATP + Adenylyl sulfate <=> ADP + 3'-Phosphoadenylyl sulfate (R00509, EC 2.7.1.25). Catalysed by adenylylsulfate kinase: cysC (A265_01204).
(3) 3'-Phosphoadenylyl sulfate <=> Sulfite. Thioredoxin + 3'-Phosphoadenylyl sulfate <=> Thioredoxin disulfide + Sulfite + Adenosine 3',5'-bisphosphate (R02021, EC 1.8.4.8). Catalysed by phosphoadenosine phosphosulfate reductase: cysH (A265_01200).
(4) Sulfite <=> Hydrogen sulfide. Hydrogen sulfide + 3 NADP+ + 3 H2O <=> Sulfite + 3 NADPH + 3 H+ (R00858, EC 1.8.1.2). Catalysed by sulfite reductase (NADPH) flavoprotein alpha-component: cysJ (A265_01198); sulfite reductase (NADPH) hemoprotein beta-component: cysI (A265_01199).

Leucine biosynthesis, 2-oxoisovalerate => 2-oxoisocaproate (module M00432, complete in this genome)
(1) 3-Methyl-2-oxobutanoic acid + Acetyl-CoA <=> alpha-Isopropylmalate. alpha-Isopropylmalate + CoA <=> Acetyl-CoA + 3-Methyl-2-oxobutanoic acid + H2O (R01213, EC 2.3.3.13). Catalysed by 2-isopropylmalate synthase: A265_00408.
(2) alpha-Isopropylmalate => (2R,3S)-3-Isopropylmalate. alpha-Isopropylmalate <=> 2-Isopropylmaleate + H2O (R03968, EC 4.2.1.33). Catalysed by 3-isopropylmalate/(R)-2-methylmalate dehydratase large subunit: leuC (A265_01125); 3-isopropylmalate/(R)-2-methylmalate dehydratase small subunit: leuD1 (A265_01124). Then: (2R,3S)-3-Isopropylmalate <=> 2-Isopropylmaleate + H2O (R04001, EC 4.2.1.33). Catalysed by 3-isopropylmalate/(R)-2-methylmalate dehydratase large subunit: leuC; 3-isopropylmalate/(R)-2-methylmalate dehydratase small subunit: leuD1.
(3) (2R,3S)-3-Isopropylmalate <=> 4-Methyl-2-oxopentanoate. (2R,3S)-3-Isopropylmalate + NAD+ <=> (2S)-2-Isopropyl-3-oxosuccinate + NADH + H+ (R04426, EC 1.1.1.85). Catalysed by 3-isopropylmalate dehydrogenase: leuB (A265_00608). Then: 4-Methyl-2-oxopentanoate + CO2 <=> (2S)-2-Isopropyl-3-oxosuccinate (R01652). Non-enzymatic.

Fatty acid biosynthesis, initiation (module M00082, complete in this genome)
(1) Acetyl-CoA <=> Malonyl-CoA. ATP + Acetyl-CoA + HCO3- <=> ADP + Orthophosphate + Malonyl-CoA (R00742, EC 6.4.1.2). Catalysed by acetyl-CoA carboxylase, biotin carboxylase subunit: accC (A265_00556); acetyl-CoA carboxylase carboxyl transferase subunit alpha: accA (A265_00676); acetyl-CoA carboxylase carboxyl transferase subunit beta: accD (A265_00691); acetyl-CoA carboxylase biotin carboxyl carrier protein: accB (A265_00555).
(2) Malonyl-CoA <=> Malonyl-[acyl-carrier protein]. Malonyl-CoA + Acyl-carrier protein <=> CoA + Malonyl-[acyl-carrier protein] (R01626, EC 2.3.1.39). Catalysed by [acyl-carrier-protein] S-malonyltransferase: fabD (A265_00111).
(3) From the substrate of step 1: Acetyl-CoA <=> Acetyl-[acyl-carrier protein]. Reaction R01624. No gene is listed for this step.
(4) Acetyl-[acyl-carrier protein] + Malonyl-[acyl-carrier protein] <=> Acetoacetyl-[acp]. Reaction R04355 (fabF), as in step 1 of module M00083.
* Alternative to steps 3-4: Acetyl-CoA + Malonyl-[acyl-carrier protein] <=> Acetoacetyl-[acp]. Acetyl-CoA + Malonyl-[acyl-carrier protein] <=> Acetoacetyl-[acp] + CoA + CO2 (R10707, EC 2.3.1.180). Catalysed by 3-oxoacyl-[acyl-carrier-protein] synthase III: fabH (A265_01273).

Lipoic acid biosynthesis, plants and bacteria, octanoyl-ACP => dihydrolipoyl-E2/H (module M00881, complete in this genome)
(1) Octanoyl-[acp] <=> [Lipoyl-carrier protein E2]-N6-octanoyl-L-lysine. Octanoyl-[acp] + Lipoyl-carrier protein E2 <=> [Lipoyl-carrier protein E2]-N6-octanoyl-L-lysine + Acyl-carrier protein (R12427, EC 2.3.1.181). Catalysed by lipoyl(octanoyl) transferase: lipB (A265_00048).
(2) [Lipoyl-carrier protein E2]-N6-octanoyl-L-lysine <=> Enzyme N6-(dihydrolipoyl)lysine. [Lipoyl-carrier protein E2]-N6-octanoyl-L-lysine + [Fe-S] cluster scaffold protein carrying a [4Fe-4S]2+ cluster + 2 S-Adenosyl-L-methionine + 2 Reduced [2Fe-2S] ferredoxin + 8 H+ <=> Enzyme N6-(dihydrolipoyl)lysine + [Fe-S] cluster scaffold protein + 2 Hydrogen sulfide + 4 Fe2+ + 2 L-Methionine + 2 5'-Deoxyadenosine + 2 Oxidized [2Fe-2S] ferredoxin (R12423, EC 2.8.1.8). Catalysed by lipoyl synthase: lipA (A265_00199).
(3) From the substrate of step 1: Octanoyl-[acp] <=> [Glycine cleavage system H]-N6-octanoyl-L-lysine. Octanoyl-[acp] + Glycine cleavage system H <=> [Glycine cleavage system H]-N6-octanoyl-L-lysine + Acyl-carrier protein (R12428, EC 2.3.1.181). Catalysed by lipoyl(octanoyl) transferase: lipB.
(4) [Glycine cleavage system H]-N6-octanoyl-L-lysine <=> Dihydrolipoylprotein. [Glycine cleavage system H]-N6-octanoyl-L-lysine + [Fe-S] cluster scaffold protein carrying a [4Fe-4S]2+ cluster + 2 S-Adenosyl-L-methionine + 2 Reduced [2Fe-2S] ferredoxin + 8 H+ <=> Dihydrolipoylprotein + [Fe-S] cluster scaffold protein + 2 Hydrogen sulfide + 4 Fe2+ + 2 L-Methionine + 2 5'-Deoxyadenosine + 2 Oxidized [2Fe-2S] ferredoxin (R12424, EC 2.8.1.8). Catalysed by lipoyl synthase: lipA.

Serine biosynthesis, glycerate-3P => serine (module M00020, complete in this genome)
(1) 3-Phospho-D-glycerate <=> 3-Phosphonooxypyruvate. 3-Phospho-D-glycerate + NAD+ <=> 3-Phosphonooxypyruvate + NADH + H+ (R01513, EC 1.1.1.95). Catalysed by D-3-phosphoglycerate dehydrogenase / 2-oxoglutarate reductase: serA (A265_01476).
(2) 3-Phosphonooxypyruvate <=> O-Phospho-L-serine. O-Phospho-L-serine + 2-Oxoglutarate <=> 3-Phosphonooxypyruvate + L-Glutamate (R04173, EC 2.6.1.52). Catalysed by phosphoserine aminotransferase: serC (A265_01477).
(3) O-Phospho-L-serine <=> L-Serine. O-Phospho-L-serine + H2O <=> L-Serine + Orthophosphate (R00582, EC 3.1.3.3). Catalysed by phosphoserine phosphatase: serB (A265_00194).

Phenylalanine biosynthesis, chorismate => phenylpyruvate => phenylalanine (module M00024, complete in this genome)
(1) Chorismate <=> Prephenate (R01715, EC 5.4.99.5). Catalysed by chorismate mutase: A265_00709.
(2) Prephenate <=> Phenylpyruvate. Prephenate <=> Phenylpyruvate + H2O + CO2 (R01373, EC 4.2.1.51). Catalysed by prephenate dehydratase: pheA (A265_01483).
(3) Phenylpyruvate <=> L-Phenylalanine. L-Phenylalanine + 2-Oxoglutarate <=> Phenylpyruvate + L-Glutamate (R00694, EC 2.6.1.1, 2.6.1.57, 2.6.1.9). Catalysed by aspartate aminotransferase: A265_00919; histidinol-phosphate aminotransferase: hisC2, A265_00844, hisC; aromatic-amino-acid transaminase: tyrB (A265_00374).

Tyrosine biosynthesis, chorismate => arogenate => tyrosine (module M00040, complete in this genome)
(1) Chorismate <=> Prephenate. Reaction R01715 (A265_00709), as in step 1 of module M00024.
(2) Prephenate <=> L-Arogenate. Oxaloacetate + L-Arogenate <=> L-Aspartate + Prephenate (R01731, EC 2.6.1.57). Catalysed by aromatic-amino-acid transaminase: tyrB.
(3) L-Arogenate <=> L-Tyrosine. L-Arogenate + NAD+ <=> L-Tyrosine + CO2 + NADH + H+ (R00732, EC 1.3.1.43). Catalysed by cyclohexadieny/prephenate dehydrogenase: tyrC (A265_00845).

Proline biosynthesis, glutamate => proline (module M00015, complete in this genome)
(1) L-Glutamate <=> L-Glutamyl 5-phosphate. ATP + L-Glutamate <=> ADP + L-Glutamyl 5-phosphate (R00239, EC 2.7.2.11). Catalysed by glutamate 5-kinase: proB (A265_01031).
(2) L-Glutamyl 5-phosphate <=> L-Glutamate 5-semialdehyde. L-Glutamate 5-semialdehyde + Orthophosphate + NADP+ <=> L-Glutamyl 5-phosphate + NADPH + H+ (R03313, EC 1.2.1.41). Catalysed by glutamate-5-semialdehyde dehydrogenase: proA (A265_01499).
(3) L-Glutamate 5-semialdehyde <=> (S)-1-Pyrroline-5-carboxylate. L-Glutamate 5-semialdehyde <=> (S)-1-Pyrroline-5-carboxylate + H2O (R03314). Non-enzymatic.
(4) (S)-1-Pyrroline-5-carboxylate <=> L-Proline. L-Proline + NADP+ <=> (S)-1-Pyrroline-5-carboxylate + NADPH + H+ (R01251, EC 1.5.1.2). Catalysed by pyrroline-5-carboxylate reductase: A265_00047, A265_00942.

Phosphatidylethanolamine (PE) biosynthesis, PA => PS => PE (module M00093, complete in this genome)
(1) Phosphatidate <=> CDP-diacylglycerol. CTP + Phosphatidate <=> Diphosphate + CDP-diacylglycerol (R01799, EC 2.7.7.41). Catalysed by phosphatidate cytidylyltransferase: cdsA (A265_00180).
(2) CDP-diacylglycerol <=> Phosphatidylserine. CDP-diacylglycerol + L-Serine <=> CMP + Phosphatidylserine (R01800, EC 2.7.8.8). Catalysed by CDP-diacylglycerol---serine O-phosphatidyltransferase: A265_00172.
(3) Phosphatidylserine <=> Phosphatidylethanolamine. Phosphatidylserine <=> Phosphatidylethanolamine + CO2 (R02055, EC 4.1.1.65). Catalysed by phosphatidylserine decarboxylase: A265_00171.

Arginine biosynthesis, ornithine => arginine (module M00844, complete in this genome)
(1) Carbamoyl phosphate + L-Ornithine <=> L-Citrulline. Carbamoyl phosphate + L-Ornithine <=> Orthophosphate + L-Citrulline (R01398, EC 2.1.3.3). Catalysed by ornithine carbamoyltransferase: argF (A265_00855).
(2) L-Citrulline + L-Aspartate <=> N-(L-Arginino)succinate. ATP + L-Citrulline + L-Aspartate <=> AMP + Diphosphate + N-(L-Arginino)succinate (R01954, EC 6.3.4.5). Catalysed by argininosuccinate synthase: argG (A265_00285).
(3) N-(L-Arginino)succinate <=> L-Arginine + Fumarate. N-(L-Arginino)succinate <=> Fumarate + L-Arginine (R01086, EC 4.3.2.1). Catalysed by argininosuccinate lyase: argH (A265_01400).

GDP-D-Rha biosynthesis, GDP-Man => GDP-D-Rha (module M01018, complete in this genome)
(1) GDP-mannose <=> GDP-4-dehydro-6-deoxy-D-mannose. GDP-mannose <=> GDP-4-dehydro-6-deoxy-D-mannose + H2O (R00888, EC 4.2.1.47). Catalysed by GDPmannose 4,6-dehydratase: gca (A265_00103).
(2) GDP-4-dehydro-6-deoxy-D-mannose <=> GDP-6-deoxy-D-mannose. GDP-6-deoxy-D-mannose + NAD+ <=> GDP-4-dehydro-6-deoxy-D-mannose + NADH + H+ (R03397, EC 1.1.1.281). Catalysed by GDP-4-dehydro-6-deoxy-D-mannose reductase: rfbE (A265_00102). Alternatively: GDP-6-deoxy-D-mannose + NADP+ <=> GDP-4-dehydro-6-deoxy-D-mannose + NADPH + H+ (R03399, EC 1.1.1.281). Catalysed by GDP-4-dehydro-6-deoxy-D-mannose reductase: rfbE.

Cysteine biosynthesis, serine => cysteine (module M00021, complete in this genome)
(1) L-Serine <=> O-Acetyl-L-serine. L-Serine + Acetyl-CoA <=> O-Acetyl-L-serine + CoA (R00586, EC 2.3.1.30). Catalysed by serine O-acetyltransferase: cysE (A265_01432).
(2) O-Acetyl-L-serine + Hydrogen sulfide <=> L-Cysteine. O-Acetyl-L-serine + Hydrogen sulfide <=> L-Cysteine + Acetate (R00897, EC 2.5.1.47). Catalysed by cysteine synthase: A265_00481.

Polyamine biosynthesis, arginine => ornithine => putrescine (module M00134, complete in this genome)
(1) L-Arginine <=> L-Ornithine. L-Arginine + H2O <=> L-Ornithine + Urea (R00551, EC 3.5.3.1). Catalysed by arginase: arg (A265_00834).
(2) L-Ornithine <=> Putrescine. L-Ornithine <=> Putrescine + CO2 (R00670, EC 4.1.1.17). Catalysed by ornithine decarboxylase: ldc (A265_00297).

Glutathione biosynthesis, glutamate => glutathione (module M00118, complete in this genome)
(1) L-Glutamate <=> gamma-L-Glutamyl-L-cysteine. ATP + L-Glutamate + L-Cysteine <=> ADP + Orthophosphate + gamma-L-Glutamyl-L-cysteine (R00894, EC 6.3.2.2). Catalysed by glutamate---cysteine ligase: gshA (A265_01600).
(2) gamma-L-Glutamyl-L-cysteine <=> Glutathione. ATP + gamma-L-Glutamyl-L-cysteine + Glycine <=> ADP + Orthophosphate + Glutathione (R00497, EC 6.3.2.3). Catalysed by glutathione synthase: gshB (A265_01257).

UDP-GlcA/GalA biosynthesis, UDP-Glc => UDP-GlcA => UDP-GalA (module M00999, complete in this genome)
(1) UDP-glucose <=> UDP-glucuronate. UDP-glucose + H2O + 2 NAD+ <=> UDP-glucuronate + 2 NADH + 2 H+ (R00286, EC 1.1.1.22). Catalysed by UDPglucose 6-dehydrogenase: tuaD (A265_00483).
(2) UDP-glucuronate <=> UDP-D-galacturonate (R01385, EC 5.1.3.6). Catalysed by UDP-glucuronate 4-epimerase: galE (A265_00370).

Tetrahydrofolate biosynthesis, GTP => THF (module M00126, partly present)
(1) GTP <=> Formamidopyrimidine nucleoside triphosphate. Reaction R00428 (folE), as in step 1 of module M00988.
(2) Formamidopyrimidine nucleoside triphosphate <=> 2,5-Diaminopyrimidine nucleoside triphosphate. Reaction R05046 (folE), as in step 2 of module M00988.
(3) 2,5-Diaminopyrimidine nucleoside triphosphate <=> 2,5-Diamino-6-(5'-triphosphoryl-3',4'-trihydroxy-2'-oxopentyl)-amino-4-oxopyrimidine. Reaction R05048 (folE), as in step 3 of module M00988.
(4) 2,5-Diamino-6-(5'-triphosphoryl-3',4'-trihydroxy-2'-oxopentyl)-amino-4-oxopyrimidine <=> 7,8-Dihydroneopterin 3'-triphosphate. Reaction R04639 (folE), as in step 4 of module M00988.
(5) 7,8-Dihydroneopterin 3'-triphosphate <=> Dihydroneopterin phosphate. Reaction R04638. No gene is listed for this step.
(6) Dihydroneopterin phosphate <=> 7,8-Dihydroneopterin. Reaction R04621. No gene is listed for this step.
(7) 7,8-Dihydroneopterin <=> 6-(Hydroxymethyl)-7,8-dihydropterin. 7,8-Dihydroneopterin <=> Glycolaldehyde + 6-(Hydroxymethyl)-7,8-dihydropterin (R03504, EC 4.1.2.25). Catalysed by 7,8-dihydroneopterin aldolase/epimerase/oxygenase: A265_00266.
(8) 6-(Hydroxymethyl)-7,8-dihydropterin <=> 6-Hydroxymethyl-7,8-dihydropterin diphosphate. ATP + 6-(Hydroxymethyl)-7,8-dihydropterin <=> AMP + 6-Hydroxymethyl-7,8-dihydropterin diphosphate (R03503, EC 2.7.6.3). Catalysed by 2-amino-4-hydroxy-6-hydroxymethyldihydropteridine diphosphokinase: folK (A265_01513).
(9) From the product of step 7: 6-(Hydroxymethyl)-7,8-dihydropterin <=> Dihydropteroate. 6-(Hydroxymethyl)-7,8-dihydropterin + 4-Aminobenzoate <=> Dihydropteroate + H2O (R03066, EC 2.5.1.15). Catalysed by dihydropteroate synthase: folP (A265_00311).
(10) From the product of step 8: 6-Hydroxymethyl-7,8-dihydropterin diphosphate <=> Dihydropteroate. 6-Hydroxymethyl-7,8-dihydropterin diphosphate + 4-Aminobenzoate <=> Diphosphate + Dihydropteroate (R03067, EC 2.5.1.15). Catalysed by dihydropteroate synthase: folP.
(11) Dihydropteroate <=> Dihydrofolate. ATP + Dihydropteroate + L-Glutamate <=> ADP + Orthophosphate + Dihydrofolate (R02237, EC 6.3.2.12, 6.3.2.17). Catalysed by dihydrofolate synthase / folylpolyglutamate synthase: fgs (A265_00692).
(12) Dihydrofolate <=> Tetrahydrofolate. Tetrahydrofolate + NAD+ <=> Dihydrofolate + NADH + H+ (R00936, EC 1.5.1.3). Catalysed by dihydrofolate reductase: dhfrIII (A265_00934). Alternatively: Tetrahydrofolate + NADP+ <=> Dihydrofolate + NADPH + H+ (R00939, EC 1.5.1.3). Catalysed by dihydrofolate reductase: dhfrIII.

Reductive pentose phosphate cycle (Calvin cycle) (module M00165, partly present)
(1) CO2 + D-Ribulose 1,5-bisphosphate <=> 3-Phospho-D-glycerate. Reaction R00024. No gene is listed for this step.
(2) 3-Phospho-D-glycerate <=> 3-Phospho-D-glyceroyl phosphate. Reaction R01512 (pgk), as in step 3 of module M00002.
(3) 3-Phospho-D-glyceroyl phosphate <=> D-Glyceraldehyde 3-phosphate. Reaction R01061 (gap), as in step 2 of module M00002.
(4) D-Glyceraldehyde 3-phosphate <=> Glycerone phosphate. Reaction R01015 (tpiA), as in step 1 of module M00002.
(5) D-Glyceraldehyde 3-phosphate + Glycerone phosphate <=> D-Fructose 1,6-bisphosphate. D-Fructose 1,6-bisphosphate <=> Glycerone phosphate + D-Glyceraldehyde 3-phosphate (R01068, EC 4.1.2.13). Catalysed by fructose-bisphosphate aldolase, class II: fba (A265_01768); fructose-bisphosphate aldolase, class I: fbaB (A265_01058).
(6) D-Fructose 1,6-bisphosphate <=> D-Fructose 6-phosphate. D-Fructose 1,6-bisphosphate + H2O <=> D-Fructose 6-phosphate + Orthophosphate (R00762, EC 3.1.3.11). Catalysed by fructose-1,6-bisphosphatase II / sedoheptulose-1,7-bisphosphatase: glpX (A265_00791).
(7) D-Fructose 6-phosphate + D-Glyceraldehyde 3-phosphate <=> D-Erythrose 4-phosphate + D-Xylulose 5-phosphate (R01067, EC 2.2.1.1). Catalysed by transketolase: tktA (A265_01061).
(8) D-Erythrose 4-phosphate + Glycerone phosphate <=> Sedoheptulose 1,7-bisphosphate. Sedoheptulose 1,7-bisphosphate <=> Glycerone phosphate + D-Erythrose 4-phosphate (R01829, EC 4.1.2.13). Catalysed by fructose-bisphosphate aldolase, class II: fba; fructose-bisphosphate aldolase, class I: fbaB.
(9) From the product of step 7: D-Erythrose 4-phosphate + D-Fructose 6-phosphate <=> Sedoheptulose 7-phosphate + D-Glyceraldehyde 3-phosphate. Reaction R08575. No gene is listed for this step.
(10) From the product of step 8: Sedoheptulose 1,7-bisphosphate <=> Sedoheptulose 7-phosphate. Sedoheptulose 1,7-bisphosphate + H2O <=> Sedoheptulose 7-phosphate + Orthophosphate (R01845, EC 3.1.3.11, 3.1.3.37). Catalysed by fructose-1,6-bisphosphatase II / sedoheptulose-1,7-bisphosphatase: glpX.
(11) Sedoheptulose 7-phosphate + D-Glyceraldehyde 3-phosphate <=> D-Ribose 5-phosphate + D-Xylulose 5-phosphate (R01641, EC 2.2.1.1). Catalysed by transketolase: tktA.
(12) D-Ribose 5-phosphate <=> D-Ribulose 5-phosphate (R01056, EC 5.3.1.6). Catalysed by ribose 5-phosphate isomerase B: rpiB (A265_00134).
(13) From the product of step 11: D-Xylulose 5-phosphate <=> D-Ribulose 5-phosphate. D-Ribulose 5-phosphate <=> D-Xylulose 5-phosphate (R01529, EC 5.1.3.1). Catalysed by ribulose-phosphate 3-epimerase: rpe (A265_01189).
(14) D-Ribulose 5-phosphate <=> D-Ribulose 1,5-bisphosphate. Reaction R01523. No gene is listed for this step.

Citrate cycle (TCA cycle, Krebs cycle) (module M00009, partly present)
(1) Acetyl-CoA + Oxaloacetate <=> Citrate. Reaction R00351 (aarA), as in step 1 of module M00010.
(2) Citrate <=> Isocitrate. Reaction R01325 (citB), as in step 2 of module M00010. Then: Reaction R01900 (citB), as in step 2 of module M00010. Alternatively: Reaction R01324 (citB), as in step 2 of module M00010.
(3) Isocitrate <=> 2-Oxoglutarate. Reaction R01899 (icd), as in step 3 of module M00010. Then: Reaction R00268 (icd), as in step 3 of module M00010. Alternatively: Reaction R00267 (icd), as in step 3 of module M00010.
(4) 2-Oxoglutarate + Enzyme N6-(lipoyl)lysine => [Dihydrolipoyllysine-residue succinyltransferase] S-succinyldihydrolipoyllysine. Reaction R00621 then R03316 or R01700. No gene is listed for this step.
(5) [Dihydrolipoyllysine-residue succinyltransferase] S-succinyldihydrolipoyllysine => Succinyl-CoA + Enzyme N6-(dihydrolipoyl)lysine. Reaction R02570. No gene is listed for this step.
(6) Enzyme N6-(dihydrolipoyl)lysine <=> Enzyme N6-(lipoyl)lysine. Enzyme N6-(dihydrolipoyl)lysine + NAD+ <=> Enzyme N6-(lipoyl)lysine + NADH + H+ (R07618, EC 1.8.1.4). Catalysed by dihydrolipoyl dehydrogenase: lpd (A265_00761).
(7) Succinyl-CoA <=> Succinate. ATP + Succinate + CoA <=> ADP + Orthophosphate + Succinyl-CoA (R00405, EC 6.2.1.5). Catalysed by succinyl-CoA synthetase alpha subunit: sucD (A265_00705); succinyl-CoA synthetase beta subunit: sucC (A265_01662).
(8) Succinate <=> Fumarate. Reaction R02164. No gene is listed for this step.
(9) Fumarate <=> (S)-Malate. (S)-Malate <=> Fumarate + H2O (R01082, EC 4.2.1.2). Catalysed by fumarate hydratase, class I: fumA (A265_00043).
(10) (S)-Malate <=> Oxaloacetate. Reaction R00342 or R00361. No gene is listed for this step.

Pentose phosphate pathway (Pentose phosphate cycle) (module M00004, partly present)
(1) beta-D-Glucose 6-phosphate <=> D-Glucono-1,5-lactone 6-phosphate. Reaction R02736 (zwf), as in step 1 of module M00008. Alternatively: beta-D-Glucose 6-phosphate + NAD+ <=> D-Glucono-1,5-lactone 6-phosphate + NADH + H+ (R10907, EC 1.1.1.363). Catalysed by glucose-6-phosphate 1-dehydrogenase: zwf.
(2) D-Glucono-1,5-lactone 6-phosphate <=> 6-Phospho-D-gluconate. Reaction R02035 (pgl), as in step 2 of module M00008.
(3) 6-Phospho-D-gluconate <=> D-Ribulose 5-phosphate. Reaction R01528 or R10221. No gene is listed for this step.
(4) D-Ribulose 5-phosphate <=> D-Xylulose 5-phosphate. Reaction R01529 (rpe), as in step 13 of module M00165.
(5) From the product of step 3: D-Ribulose 5-phosphate <=> D-Ribose 5-phosphate. Reaction R01056 (rpiB), as in step 12 of module M00165.
(6) D-Ribose 5-phosphate + D-Xylulose 5-phosphate <=> Sedoheptulose 7-phosphate + D-Glyceraldehyde 3-phosphate. Reaction R01641 (tktA), as in step 11 of module M00165.
(7) Sedoheptulose 7-phosphate + D-Glyceraldehyde 3-phosphate <=> D-Erythrose 4-phosphate + D-Fructose 6-phosphate. Reaction R08575. No gene is listed for this step.
(8) D-Erythrose 4-phosphate + D-Xylulose 5-phosphate <=> D-Fructose 6-phosphate + D-Glyceraldehyde 3-phosphate. Reaction R01067 (tktA), as in step 7 of module M00165.
(9) D-Fructose 6-phosphate <=> alpha-D-Glucose 6-phosphate. alpha-D-Glucose 6-phosphate <=> D-Fructose 6-phosphate (R13199, EC 5.3.1.9). Catalysed by glucose-6-phosphate isomerase: pgi (A265_00122).
(10) alpha-D-Glucose 6-phosphate <=> beta-D-Glucose 6-phosphate (R02739, EC 5.3.1.9). Catalysed by glucose-6-phosphate isomerase: pgi.

Methionine biosynthesis, aspartate => homoserine => methionine (module M00017, partly present)
(1) L-Aspartate <=> 4-Phospho-L-aspartate. Reaction R00480 (lysC), as in step 1 of module M00016.
(2) 4-Phospho-L-aspartate <=> L-Aspartate 4-semialdehyde. Reaction R02291 (asd2), as in step 2 of module M00016.
(3) L-Aspartate 4-semialdehyde <=> L-Homoserine. Reaction R01773 (hom), as in step 3 of module M00018. Alternatively: Reaction R01775 (hom), as in step 3 of module M00018.
(4) L-Homoserine <=> O-Succinyl-L-homoserine. Succinyl-CoA + L-Homoserine <=> CoA + O-Succinyl-L-homoserine (R01777, EC 2.3.1.46). Catalysed by homoserine O-acetyltransferase/O-succinyltransferase: metX (A265_01016).
(5) O-Succinyl-L-homoserine <=> L-Cystathionine. Reaction R03260. No gene is listed for this step.
(6) From the product of step 3: L-Homoserine <=> O-Phospho-L-homoserine. Reaction R01771 (thrB), as in step 4 of module M00018.
(7) O-Phospho-L-homoserine <=> L-Cystathionine. Reaction R13363. No gene is listed for this step.
(8) L-Cystathionine <=> L-Homocysteine. L-Cystathionine + H2O <=> L-Homocysteine + Ammonia + Pyruvate (R01286, EC 4.4.1.13). Catalysed by cysteine-S-conjugate beta-lyase: metC (A265_00928).
(9) L-Homocysteine <=> L-Methionine. 5-Methyltetrahydrofolate + L-Homocysteine <=> Tetrahydrofolate + L-Methionine (R00946, EC 2.1.1.13). Catalysed by 5-methyltetrahydrofolate--homocysteine methyltransferase: A265_01421, metH (A265_01422). Alternatively: 5-Methyltetrahydropteroyltri-L-glutamate + L-Homocysteine <=> Tetrahydropteroyltri-L-glutamate + L-Methionine (R04405, EC 2.1.1.14). Catalysed by 5-methyltetrahydropteroyltriglutamate--homocysteine methyltransferase: metE (A265_00317).

Heme biosynthesis, plants and bacteria, glutamate => heme (module M00121, partly present)
(1) L-Glutamate <=> L-Glutamyl-tRNA(Glu). tRNA(Glu) + L-Glutamate + ATP <=> L-Glutamyl-tRNA(Glu) + Diphosphate + AMP (R05578, EC 6.1.1.17). Catalysed by glutamyl-tRNA synthetase: gltX1 (A265_00411), gltX (A265_01232).
(2) L-Glutamyl-tRNA(Glu) <=> (S)-4-Amino-5-oxopentanoate. Reaction R04109. No gene is listed for this step.
(3) (S)-4-Amino-5-oxopentanoate <=> 5-Aminolevulinate. Reaction R02272. No gene is listed for this step.
